AGORA2 Streptococcus agalactiae GB00012: Glyoxylate and dicarboxylate metabolism
Organism: Streptococcus agalactiae GB00012
4 reactions and 4 genes.

1. Glyoxylate Oxidase (GLXO1)
   glyoxylate + H2O + NAD+ → 2 H+ + NADH + oxalate(2-)  (cytosol)
   Genes: WP_000323650.1

2. Glycolate dehydrogenase (NAD) (GLYCLTDx), EC 1.1.1.26
   glyoxylate + H+ + NADH → glycolate + NAD+  (cytosol)
   Genes: (SAG0302_RS115315 and SAG0302_RS115315) or SAG0302_RS115315

3. Glycolate Dehydrogenase (NADP) (GLYCLTDy), EC 1.1.1.79
   glyoxylate + H+ + NADPH → glycolate + NADP+  (cytosol)
   Genes: SAG0302_RS115315 and SAG0302_RS115315

4. hydroxypyruvate isomerase (HPYRI), EC 5.3.1.22
   3-hydroxypyruvate ⇌ 2-Hydroxy-3-oxopropanoate  (cytosol)
   Genes: WP_000686152.1 or lacA

Genes: WP_000323650.1, SAG0302_RS115315, WP_000686152.1, lacA